One subsystem of AGORA2 Streptococcus oralis ATCC 35037, a genome-scale metabolic model of Streptococcus oralis ATCC 35037, version 2.01: 22 reactions and 17 genes.

reaction | equation | compartment | EC | gene rule | PMID
Carbamoyl-Phosphate Synthase (Glutamine-Hydrolysing) | 2 ATP + L-glutamine + H2O + Bicarbonate → 2 ADP + Carbamoyl phosphate + L-glutamate + 2 H+ + phosphate | cytosol | 6.3.5.5 | 655813.4.1597_4.peg or 655813.4.1598_1.peg | -
aspartate carbamoyltransferase | L-aspartate + Carbamoyl phosphate → N-Carbamoyl-L-aspartate + H+ + phosphate | cytosol | 2.1.3.2 | 655813.4.1596_5.peg | -
Dihydroorotase | (S)-dihydroorotate + H2O ⇌ N-Carbamoyl-L-aspartate + H+ | cytosol | 3.5.2.3 | 655813.4.1316_6.peg | -
CTP Synthase (Glutamine) | ATP + L-glutamine + H2O + UTP → ADP + CTP + L-glutamate + 2 H+ + phosphate | cytosol | 6.3.4.2 | 655813.4.357_19.peg | -
Fumarate dependent DHORD | (S)-dihydroorotate + Fumarate → Orotate + Succinate | cytosol | 1.3.98.1 | 655813.4.1510_9.peg | -
Orotidine-5-phosphate pyrophosphate phosphoribosyltransferase | Orotate + 5-Phospho-alpha-D-ribose 1-diphosphate → Orotidine 5-phosphate + Diphosphate | cytosol | 2.4.2.10 | 655813.4.116_13.peg | -
Orotidine-5-Phosphate Decarboxylase | H+ + Orotidine 5-phosphate → CO2 + UMP | cytosol | 4.1.1.23 | 655813.4.117_14.peg | -
Uridine Kinase (ATP:Uridine) | ATP + Uridine → ADP + H+ + UMP | cytosol | 2.7.1.213, 2.7.1.48 | HMPREF8579_RS06475 or udk | -
cytidine kinase (dCTP:Cytidine) | Cytidine + dCTP → CMP + dCDP + H+ | cytosol | 2.7.1.48 | HMPREF8579_RS06475 | -
cytidine kinase (dUTP:Cytidine) | Cytidine + dUTP → CMP + dUDP + H+ | cytosol | 2.7.1.48 | HMPREF8579_RS06475 | -
cytidine kinase (dATP:Cytidine) | Cytidine + dATP → CMP + dADP + H+ | cytosol | 2.7.1.48 | HMPREF8579_RS06475 | -
cytidine kinase (dGTP:Cytidine) | Cytidine + dGTP → CMP + dGDP + H+ | cytosol | 2.7.1.48 | HMPREF8579_RS06475 | -
cytidine kinase (dTTP:Cytidine) | Cytidine + dTTP → CMP + dTDP + H+ | cytosol | 2.7.1.48 | HMPREF8579_RS06475 | -
uridine kinase (GTP:Uridine) | GTP + Uridine → GDP + H+ + UMP | cytosol | 2.7.1.48 | HMPREF8579_RS06475 or udk | -
uridine kinase (ITP:Uridine) | ITP(3-) + Uridine → H+ + IDP(3-) + UMP | cytosol | 2.7.1.48 | HMPREF8579_RS06475 or udk | -
uridine kinase (UTP:Uridine) | Uridine + UTP → H+ + UDP + UMP | cytosol | 2.7.1.48 | HMPREF8579_RS06475 | -
uridine kinase (dCTP:Uridine) | dCTP + Uridine → dCDP + H+ + UMP | cytosol | 2.7.1.48 | HMPREF8579_RS06475 | -
uridine kinase (dUTP:Uridine) | dUTP + Uridine → dUDP + H+ + UMP | cytosol | 2.7.1.48 | HMPREF8579_RS06475 | -
uridine kinase (dATP:Uridine) | dATP + Uridine → dADP + H+ + UMP | cytosol | 2.7.1.48 | HMPREF8579_RS06475 | -
uridine kinase (dGTP:Uridine) | dGTP + Uridine → dGDP + H+ + UMP | cytosol | 2.7.1.48 | HMPREF8579_RS06475 | -
uridine kinase (dTTP:Uridine) | dTTP + Uridine → dTDP + H+ + UMP | cytosol | 2.7.1.48 | HMPREF8579_RS06475 | -
yUMP synthetase | alpha-D-Ribose 5-phosphate + uracil ⇌ H2O + Pseudouridine 5-phosphate | cytosol | 4.2.1.70 | (HMPREF8579_RS06480 and HMPREF8579_RS03595) or unknown genes and HMPREF8579_RS04555 and (HMPREF8579_RS03740 or HMPREF8579_RS02200) and (EL140_RS08055 or HMPREF8579_RS08885) and unknown gene) | -

Subsystem: Pyrimidine synthesis